Chloroalkane and chloroalkene degradation in Janthinobacterium sp. (strain Marseille)
Subsystem of Path2Models BMID000000140217, a genome-scale metabolic model of Janthinobacterium sp. (strain Marseille). It holds 3 reactions and 5 genes.
The model assigns no subsystems; reactions are grouped by the KEGG pathway of their KEGG reaction, so a group may be only a fragment of its pathway. Arrows are two-way because the pipeline did not curate directions.

- H(+) + glycolate + Cl(-) <=> chloroacetate + H2O in the intracellular. Chloroacetic acid halidohydrolase (EC 3.8.1.10, 3.8.1.2, 3.8.1.3, 3.8.1.9), encoded by mma_2342 or mma_0898 or MetaCyc_GJ8U_917_MONOMER.
- H(+) + NADH(2-) + trans-3-Chloroallyl aldehyde <=> 3-chloroprop-2-en-1-ol + NAD(+) in the intracellular. trans-3-Chloro-2-propene-1-ol:NAD+ oxidoreductase (EC 1.1.1.1), encoded by mma_0221 or mma_1172.
- H(+) + NADH(2-) + cis-3-Chloroallyl aldehyde <=> cis-3-chloroprop-2-en-1-ol + NAD(+) in the intracellular. cis-3-chloro-2-propene-1-ol:NAD+ oxidoreductase (EC 1.1.1.1), encoded by mma_0221 or mma_1172.